A KEGG organism pathway
Organism: Edwardsiella piscicida C07-087 (Prokaryotes > Bacteria > Enterobacteria > Edwardsiella)
Derived from the reference map by orthology, which does not show that the pathway is active here.

Reaction sequence 1
Step 1: Ascorbate => L-Ascorbate 6-phosphate. Protein N(pi)-phospho-L-histidine + Ascorbate <=> Protein histidine + L-Ascorbate 6-phosphate (R07671, EC 2.7.1.194). Catalysed by ascorbate PTS system EIIA or EIIAB component: ETAC_15710; ascorbate PTS system EIIB component: ETAC_15705; ascorbate PTS system EIIC component: ETAC_14585, ulaA (ETAC_15700).
Step 2: L-Ascorbate 6-phosphate => 3-Dehydro-L-gulonate 6-phosphate. L-Ascorbate 6-phosphate + H2O <=> 3-Dehydro-L-gulonate 6-phosphate (R07677, EC 3.1.1.-). Catalysed by L-ascorbate 6-phosphate lactonase: ETAC_15695.
Step 3: 3-Dehydro-L-gulonate 6-phosphate => L-Xylulose 5-phosphate. 3-Dehydro-L-gulonate 6-phosphate + H+ <=> L-Xylulose 5-phosphate + CO2 (R07125, EC 4.1.1.85). Catalysed by 3-dehydro-L-gulonate-6-phosphate decarboxylase: ulaD (ETAC_15715).
Step 4: L-Xylulose 5-phosphate => L-Ribulose 5-phosphate. L-Ribulose 5-phosphate <=> L-Xylulose 5-phosphate (R03244, EC 5.1.3.22). Catalysed by L-ribulose-5-phosphate 3-epimerase: ETAC_15720.
Step 5: L-Ribulose 5-phosphate <=> D-Xylulose 5-phosphate (R05850, EC 5.1.3.4). Catalysed by L-ribulose-5-phosphate 4-epimerase: sgaE (ETAC_15725).

Reaction sequence 2
Step 1: UDP-glucose => UDP-glucuronate. UDP-glucose + H2O + 2 NAD+ <=> UDP-glucuronate + 2 NADH + 2 H+ (R00286, EC 1.1.1.22). Catalysed by UDPglucose 6-dehydrogenase: ETAC_05725.
Step 2: UDP-glucuronate <=> UDP-D-galacturonate (R01385, EC 5.1.3.6). Catalysed by UDP-glucuronate 4-epimerase: ETAC_05730.

Further reactions
  beta-D-Glucuronoside => D-Glucuronate. H2O + beta-D-Glucuronoside <=> D-Glucuronate + Alcohol (R01478, EC 3.2.1.31). Catalysed by beta-glucuronidase: ETAC_14560.

Other genes on the map
  ETAC_14575: phosphotransferase enzyme II,
  ETAC_14580: Putative sugar phosphotransferase component II

The pathway described above: Ascorbate and aldarate metabolism - Edwardsiella piscicida C07-087
KEGG pathway etc00053
Class: Metabolism > Carbohydrate metabolism

Modules complete in this genome
  Ascorbate degradation, ascorbate => D-xylulose-5P (M00550)
  UDP-GlcA/GalA biosynthesis, UDP-Glc => UDP-GlcA => UDP-GalA (M00999)
